# Metabolic pathways - Streptomyces griseochromogenes (part 9 of 10)
KEGG pathway sgs01100
Organism: Streptomyces griseochromogenes (Prokaryotes > Bacteria > Actinomycetota > Streptomyces)
Genes are placed on KEGG's reference pathway by orthology. The organism may not use every step.

[Further reactions]
  L-Citrulline <=> L-Arginine. 2 L-Arginine + 3 Reduced flavodoxin + 4 Oxygen <=> 2 L-Citrulline + 2 Nitric oxide + 3 Oxidized flavodoxin + 4 H2O (R11711, EC 1.14.14.47). Catalysed by nitric-oxide synthase, bacterial: AVL59_27975.
  Indole <=> L-Tryptophan. L-Serine + Indole <=> L-Tryptophan + H2O (R00674, EC 4.2.1.20). Catalysed by tryptophan synthase alpha chain: AVL59_37180; tryptophan synthase beta chain: AVL59_37185; tryptophan synthase beta chain: AVL59_31340.
  Pyridoxal phosphate <=> Pyridoxamine phosphate. Pyridoxamine phosphate + H2O + Oxygen <=> Pyridoxal phosphate + Ammonia + Hydrogen peroxide (R00277, EC 1.4.3.5). Catalysed by pyridoxamine 5'-phosphate oxidase: AVL59_20905, AVL59_44360, AVL59_44555.
  D-Glucono-1,5-lactone <=> beta-D-Glucose. beta-D-Glucose + NAD+ <=> D-Glucono-1,5-lactone + NADH + H+ (R01520, EC 1.1.1.47). Catalysed by glucose 1-dehydrogenase: AVL59_19045.
  D-Glucono-1,5-lactone <=> beta-D-Glucose. beta-D-Glucose + NADP+ <=> D-Glucono-1,5-lactone + NADPH + H+ (R01521, EC 1.1.1.47). Catalysed by glucose 1-dehydrogenase: AVL59_19045.
  D-Gluconic acid <=> 6-Phospho-D-gluconate. ATP + D-Gluconic acid <=> ADP + 6-Phospho-D-gluconate (R01737, EC 2.7.1.12). Catalysed by gluconokinase: AVL59_19025, AVL59_28840, AVL59_35040.
  O-Phospho-L-serine <=> L-Cysteine. O-Phospho-L-serine + Hydrogen sulfide <=> L-Cysteine + Orthophosphate (R07274, EC 2.5.1.47). Catalysed by cysteine synthase: AVL59_29755.
  O-Phospho-L-serine <=> S-Sulfo-L-cysteine. O-Phospho-L-serine + Thiosulfate <=> S-Sulfo-L-cysteine + Orthophosphate (R12092, EC 2.8.5.1). Catalysed by S-sulfo-L-cysteine synthase (3-phospho-L-serine-dependent): AVL59_16865, AVL59_23090, AVL59_26925.
  Tryptamine <=> Indole-3-acetaldehyde. Tryptamine + H2O + Oxygen <=> Indole-3-acetaldehyde + Ammonia + Hydrogen peroxide (R02173, EC 1.4.3.4). Catalysed by monoamine oxidase: AVL59_01445, AVL59_17780, AVL59_19600, AVL59_27965.
  3-Hydroxy-9,10-secoandrosta-1,3,5(10)-triene-9,17-dione <=> 3,4-Dihydroxy-9,10-secoandrosta-1,3,5(10)-triene-9,17-dione. 3-Hydroxy-9,10-secoandrosta-1,3,5(10)-triene-9,17-dione + Reduced FMN + Oxygen <=> 3,4-Dihydroxy-9,10-secoandrosta-1,3,5(10)-triene-9,17-dione + FMN + H2O (R09819, EC 1.14.14.12). Catalysed by 3-hydroxy-9,10-secoandrosta-1,3,5(10)-triene-9,17-dione monooxygenase reductase component: AVL59_44400.
  3-[(3aS,4S,7aS)-7a-Methyl-1,5-dioxo-octahydro-1H-inden-4-yl]propanoate <=> 3-[(3aS,4S,7aS)-7a-Methyl-1,5-dioxo-octahydro-1H-inden-4-yl]propanoyl-CoA. ATP + 3-[(3aS,4S,7aS)-7a-Methyl-1,5-dioxo-octahydro-1H-inden-4-yl]propanoate + CoA <=> AMP + Diphosphate + 3-[(3aS,4S,7aS)-7a-Methyl-1,5-dioxo-octahydro-1H-inden-4-yl]propanoyl-CoA (R10769, EC 6.2.1.41). Catalysed by HIP---CoA ligase: AVL59_44295.
  Thymine <=> Thymidine. Thymidine + Orthophosphate <=> Thymine + 2-Deoxy-D-ribose 1-phosphate (R01570, EC 2.4.2.4). Catalysed by thymidine phosphorylase: AVL59_05215.
  Thymidine <=> dTMP. ATP + Thymidine <=> ADP + dTMP (R01567, EC 2.7.1.21). Catalysed by thymidine kinase: AVL59_10440.
  dTTP <=> dTMP. dTTP + H2O <=> dTMP + Diphosphate (R11323, EC 3.6.1.-). Catalysed by nucleoside triphosphate pyrophosphatase: AVL59_05355.
  Thymidine <=> dTMP. dTMP + H2O <=> Thymidine + Orthophosphate (R01569, EC 3.1.3.5). Catalysed by 5'-nucleotidase: AVL59_34705; 5'-nucleotidase: AVL59_41905.
  7,8-Diaminononanoate <=> 8-Amino-7-(carboxyamino)nonanoate. 7,8-Diaminononanoate + CO2 <=> 8-Amino-7-(carboxyamino)nonanoate (R12933, EC 6.3.3.3). Catalysed by dethiobiotin synthetase: AVL59_31775.
  3-Hydroxypimeloyl-CoA <=> 3-Oxopimeloyl-CoA. 3-Hydroxypimeloyl-CoA + NAD+ <=> 3-Oxopimeloyl-CoA + NADH + H+ (R05305, EC 1.1.1.35). Catalysed by 3-hydroxyacyl-CoA dehydrogenase / enoyl-CoA hydratase / 3-hydroxybutyryl-CoA epimerase: AVL59_14990.
  3-Oxopimeloyl-CoA <=> Glutaryl-CoA. 3-Oxopimeloyl-CoA + CoA <=> Glutaryl-CoA + Acetyl-CoA (R05586, EC 2.3.1.16). Catalysed by acetyl-CoA acyltransferase: AVL59_37065, AVL59_38780, AVL59_11680, AVL59_32990, AVL59_38610.
  Biotin <=> Biotinyl-5'-AMP. ATP + Biotin <=> Diphosphate + Biotinyl-5'-AMP (R01074, EC 6.3.4.15). Catalysed by BirA family transcriptional regulator, biotin operon repressor / biotin---[acetyl-CoA-carboxylase] ligase: AVL59_05370.
  Biotinyl-5'-AMP <=> Holo-[carboxylase]. Biotinyl-5'-AMP + Apo-[carboxylase] <=> AMP + Holo-[carboxylase] (R05145, EC 6.3.4.15). Catalysed by BirA family transcriptional regulator, biotin operon repressor / biotin---[acetyl-CoA-carboxylase] ligase: AVL59_05370.
  Urea <=> HCO3-. Urea + 2 H2O <=> HCO3- + 2 Ammonia (R13420, EC 3.5.1.5). Catalysed by urease subunit alpha: AVL59_08685, AVL59_31700; urease subunit beta: AVL59_31705; urease subunit gamma: AVL59_31710; urease subunit gamma/beta: AVL59_08680.
  HCO3- <=> CO2. HCO3- + H+ <=> CO2 + H2O (R10092, EC 4.2.1.1). Catalysed by carbonic anhydrase: AVL59_02355, AVL59_07375, AVL59_11810, AVL59_14515, AVL59_20600, AVL59_37460, AVL59_43165.
  ADP-glucose <=> alpha-Maltose 1-phosphate. ADP-glucose + D-Glucose 1-phosphate <=> ADP + alpha-Maltose 1-phosphate (R11530, EC 2.4.1.342). Catalysed by alpha-maltose-1-phosphate synthase: AVL59_16000.
  alpha-Maltose 1-phosphate <=> Amylose. alpha-Maltose 1-phosphate + Amylose(n) <=> Orthophosphate + Amylose(n+2) (R09994, EC 2.4.99.16). Catalysed by starch synthase (maltosyl-transferring): AVL59_08115, AVL59_27100.
  Starch <=> Dextrin. Starch <=> Dextrin + Maltose (R02112, EC 3.2.1.1). Catalysed by alpha-amylase: AVL59_38160; maltose alpha-D-glucosyltransferase / alpha-amylase: AVL59_08110, AVL59_27105.
  Maltodextrin <=> Maltose. Maltodextrin + H2O <=> Maltose (R11262, EC 3.2.1.1). Catalysed by alpha-amylase: AVL59_38160; maltose alpha-D-glucosyltransferase / alpha-amylase: AVL59_08110, AVL59_27105.
  Maltose <=> D-Glucose. Maltose + H2O <=> 2 D-Glucose (R00028, EC 3.2.1.20). Catalysed by alpha-glucosidase: AVL59_00905, AVL59_14720, AVL59_23750, AVL59_33385, AVL59_36530, AVL59_38165.
  Maltose <=> alpha,alpha-Trehalose (R01557, EC 5.4.99.16). Catalysed by maltose alpha-D-glucosyltransferase / alpha-amylase: AVL59_08110, AVL59_27105.
  Maltose <=> D-Glucose. Amylose + n D-Glucose <=> n Maltose (R05196, EC 2.4.1.25). Catalysed by 4-alpha-glucanotransferase: AVL59_40840.
  Maltose <=> alpha-Maltose 1-phosphate. ATP + Maltose <=> ADP + alpha-Maltose 1-phosphate (R09945, EC 2.7.1.175). Catalysed by maltokinase: AVL59_08105, AVL59_27110.
  S-Adenosyl-L-homocysteine <=> S-Inosyl-L-homocysteine. S-Adenosyl-L-homocysteine + H2O <=> S-Inosyl-L-homocysteine + Ammonia (R00193, EC 3.5.4.28). Catalysed by 5-methylthioadenosine/S-adenosylhomocysteine deaminase: AVL59_36815.
  4a-Hydroxytetrahydrobiopterin <=> Dihydrobiopterin. 4a-Hydroxytetrahydrobiopterin <=> Dihydrobiopterin + H2O (R04734, EC 4.2.1.96). Catalysed by 4a-hydroxytetrahydrobiopterin dehydratase: AVL59_14130, AVL59_29520.
  Naringenin <=> Naringenin 7-O-beta-D-glucoside. Naringenin 7-O-beta-D-glucoside + H2O <=> Naringenin + beta-D-Glucose (R13081, EC 3.2.1.21). Catalysed by beta-glucosidase: AVL59_08720, AVL59_39095; beta-glucosidase: AVL59_14430, AVL59_39860, AVL59_41685.
  Tyramine <=> 4-Hydroxyphenylacetaldehyde. Tyramine + H2O + Oxygen <=> 4-Hydroxyphenylacetaldehyde + Ammonia + Hydrogen peroxide (R02382, EC 1.4.3.21, 1.4.3.4). Catalysed by monoamine oxidase: AVL59_01445, AVL59_17780, AVL59_19600, AVL59_27965; primary-amine oxidase: AVL59_12030.
  L-2,4-Diaminobutanoate <=> 1,3-Diaminopropane. L-2,4-Diaminobutanoate <=> 1,3-Diaminopropane + CO2 (R07650, EC 4.1.1.86). Catalysed by L-2,4-diaminobutyrate decarboxylase: AVL59_28570, AVL59_36995, AVL59_41580.
  1,3-Diaminopropane <=> 3-Aminopropanal. 1,3-Diaminopropane + Oxygen + H2O <=> 3-Aminopropanal + Ammonia + Hydrogen peroxide (R03139, EC 1.4.3.21). Catalysed by primary-amine oxidase: AVL59_12030.
  Ectoine <=> 5-Hydroxyectoine. Ectoine + 2-Oxoglutarate + Oxygen <=> 5-Hydroxyectoine + Succinate + CO2 (R08050, EC 1.14.11.55). Catalysed by ectoine hydroxylase: AVL59_36165.
  (S)-4-Hydroxymandelonitrile <=> Dhurrin. Dhurrin + H2O <=> (S)-4-Hydroxymandelonitrile + beta-D-Glucose (R10035, EC 3.2.1.21). Catalysed by beta-glucosidase: AVL59_08720, AVL59_39095; beta-glucosidase: AVL59_14430, AVL59_39860, AVL59_41685.
  N-Acylsphingosine <=> Glucosylceramide. Glucosylceramide + H2O <=> D-Glucose + N-Acylsphingosine (R01498, EC 3.2.1.45). Catalysed by glucosylceramidase: AVL59_08715.
  Galactosylceramide <=> GM4. Galactosylceramide + N-Acetylneuraminate <=> GM4 + H2O (R04018, EC 3.2.1.18). Catalysed by sialidase-1: AVL59_14305, AVL59_38345, AVL59_39820.
  Reduced FMN <=> FMN. Reduced FMN + NADP+ <=> FMN + NADPH + H+ (R05706, EC 1.5.1.38). Catalysed by FMN reductase: AVL59_03315, AVL59_15890, AVL59_29680.
  Reduced FMN <=> Prenylated FMNH2. Dimethylallyl phosphate + Reduced FMN <=> Prenylated FMNH2 + Orthophosphate (R11225, EC 2.5.1.129). Catalysed by flavin prenyltransferase: AVL59_03480, AVL59_30795.
  Formaldehyde <=> Formate. Formaldehyde + NAD+ + H2O <=> Formate + NADH + H+ (R00604, EC 1.2.1.46). Catalysed by glutathione-independent formaldehyde dehydrogenase: AVL59_19860.
  S-(Hydroxymethyl)glutathione <=> S-Formylglutathione. S-(Hydroxymethyl)glutathione + NAD+ <=> S-Formylglutathione + NADH + H+ (R06983, EC 1.1.1.284). Catalysed by S-(hydroxymethyl)glutathione dehydrogenase / alcohol dehydrogenase: AVL59_35220, AVL59_38570.
  D-Galacturonate <=> D-Galactaro-1,5-lactone. D-Galacturonate + NAD+ <=> D-Galactaro-1,5-lactone + NADH + H+ (R10841, EC 1.1.1.203). Catalysed by uronate dehydrogenase: AVL59_36285.
  Sarcosine <=> Betaine. 2 S-Adenosyl-L-methionine + Sarcosine <=> 2 S-Adenosyl-L-homocysteine + Betaine (R10061, EC 2.1.1.157). Catalysed by sarcosine/dimethylglycine N-methyltransferase: AVL59_21380.
  Dopamine <=> 3,4-Dihydroxyphenylacetaldehyde. Dopamine + H2O + Oxygen <=> 3,4-Dihydroxyphenylacetaldehyde + Ammonia + Hydrogen peroxide (R04300, EC 1.4.3.21, 1.4.3.4). Catalysed by monoamine oxidase: AVL59_01445, AVL59_17780, AVL59_19600, AVL59_27965; primary-amine oxidase: AVL59_12030.
  3-Methoxytyramine <=> 3-Methoxy-4-hydroxyphenylacetaldehyde. 3-Methoxytyramine + H2O + Oxygen <=> 3-Methoxy-4-hydroxyphenylacetaldehyde + Hydrogen peroxide + Ammonia (R04890, EC 1.4.3.4). Catalysed by monoamine oxidase: AVL59_01445, AVL59_17780, AVL59_19600, AVL59_27965.
  5-Oxoproline <=> L-Glutamate. ATP + 5-Oxoproline + 2 H2O <=> ADP + Orthophosphate + L-Glutamate (R00251, EC 3.5.2.9). Catalysed by 5-oxoprolinase (ATP-hydrolysing): AVL59_33425; 5-oxoprolinase (ATP-hydrolysing) subunit A: AVL59_33480.
  Propanoate <=> Propanoyl-CoA. ATP + Propanoate + CoA <=> ADP + Orthophosphate + Propanoyl-CoA (R00920, EC 6.2.1.13). Catalysed by acetate---CoA ligase (ADP-forming): AVL59_19645, AVL59_44385.
  Propanoate <=> Propanoyl-CoA. ATP + Propanoate + CoA <=> AMP + Diphosphate + Propanoyl-CoA (R00925, EC 6.2.1.1, 6.2.1.17). Catalysed by acetyl-CoA synthetase: AVL59_02350, AVL59_12865; propionyl-CoA synthetase: prpE (AVL59_15220).
  Propanoate <=> Propanoyl phosphate. ATP + Propanoate <=> ADP + Propanoyl phosphate (R01353, EC 2.7.2.1). Catalysed by acetate kinase: AVL59_07750.
  D-Tagatose 6-phosphate <=> D-Tagatose 1,6-bisphosphate. D-Tagatose 6-phosphate + ATP <=> D-Tagatose 1,6-bisphosphate + ADP (R03236, EC 2.7.1.11). Catalysed by ATP-dependent phosphofructokinase / diphosphate-dependent phosphofructokinase: AVL59_07760, AVL59_31545, AVL59_37605.
  myo-Inositol 4-phosphate <=> myo-Inositol. myo-Inositol 4-phosphate + H2O <=> myo-Inositol + Orthophosphate (R01186, EC 3.1.3.25). Catalysed by myo-inositol-1(or 4)-monophosphatase: AVL59_09340, AVL59_10485, AVL59_18335, AVL59_21880, AVL59_42140.
  Glycerone <=> Glycerone phosphate. Phosphoenolpyruvate + Glycerone <=> Pyruvate + Glycerone phosphate (R01012, EC 2.7.1.121). Catalysed by phosphoenolpyruvate---glycerone phosphotransferase subunit DhaK: AVL59_27990; phosphoenolpyruvate---glycerone phosphotransferase subunit DhaL: AVL59_27995; phosphoenolpyruvate---glycerone phosphotransferase subunit DhaM: AVL59_28000.
  Agmatine <=> N-Carbamoylputrescine. Agmatine + H2O <=> N-Carbamoylputrescine + Ammonia (R01416, EC 3.5.3.12). Catalysed by agmatine deiminase: AVL59_08690.
  4-Aminobutyraldehyde <=> 4-Aminobutanoate. 4-Aminobutyraldehyde + NADP+ + H2O <=> 4-Aminobutanoate + NADPH + H+ (R01986, EC 1.2.1.3). Catalysed by aldehyde dehydrogenase (NAD+): AVL59_02700, AVL59_05305, AVL59_24260, AVL59_27550, AVL59_35225, AVL59_38675.
  4-Aminobutyraldehyde <=> 4-Aminobutanoate. 4-Aminobutyraldehyde + NAD+ + H2O <=> 4-Aminobutanoate + NADH + H+ (R02549, EC 1.2.1.3). Catalysed by aldehyde dehydrogenase (NAD+): AVL59_02700, AVL59_05305, AVL59_24260, AVL59_27550, AVL59_35225, AVL59_38675.
  N-Methylputrescine <=> 1-Methylpyrrolinium. N-Methylputrescine + Oxygen + H+ <=> 1-Methylpyrrolinium + Hydrogen peroxide + Ammonia (R04027, EC 1.4.3.21). Catalysed by primary-amine oxidase: AVL59_12030.
  Putrescine <=> 4-Aminobutyraldehyde. Putrescine + 2-Oxoglutarate <=> 4-Aminobutyraldehyde + L-Glutamate (R01155, EC 2.6.1.82). Catalysed by putrescine aminotransferase: AVL59_11340, AVL59_16420, AVL59_22230, AVL59_23325.
  L-Noradrenaline <=> 3,4-Dihydroxymandelaldehyde. L-Noradrenaline + H2O + Oxygen <=> 3,4-Dihydroxymandelaldehyde + Ammonia + Hydrogen peroxide (R02532, EC 1.4.3.4). Catalysed by monoamine oxidase: AVL59_01445, AVL59_17780, AVL59_19600, AVL59_27965.
  3,4-Dihydroxymandelaldehyde <=> L-Adrenaline. L-Adrenaline + H2O + Oxygen <=> 3,4-Dihydroxymandelaldehyde + Methylamine + Hydrogen peroxide (R02919, EC 1.4.3.4). Catalysed by monoamine oxidase: AVL59_01445, AVL59_17780, AVL59_19600, AVL59_27965.
  L-Metanephrine <=> 3-Methoxy-4-hydroxyphenylglycolaldehyde. L-Metanephrine + H2O + Oxygen <=> 3-Methoxy-4-hydroxyphenylglycolaldehyde + Hydrogen peroxide + Methylamine (R04894, EC 1.4.3.4). Catalysed by monoamine oxidase: AVL59_01445, AVL59_17780, AVL59_19600, AVL59_27965.
  3,4-Dihydroxymandelaldehyde <=> 3,4-Dihydroxyphenylethyleneglycol. 3,4-Dihydroxyphenylethyleneglycol + NAD+ <=> 3,4-Dihydroxymandelaldehyde + NADH + H+ (R04880, EC 1.1.1.1). Catalysed by S-(hydroxymethyl)glutathione dehydrogenase / alcohol dehydrogenase: AVL59_35220, AVL59_38570; alcohol dehydrogenase, propanol-preferring: AVL59_10665, AVL59_28615.
  L-Normetanephrine <=> 3-Methoxy-4-hydroxyphenylglycolaldehyde. L-Normetanephrine + H2O + Oxygen <=> 3-Methoxy-4-hydroxyphenylglycolaldehyde + Ammonia + Hydrogen peroxide (R04893, EC 1.4.3.4). Catalysed by monoamine oxidase: AVL59_01445, AVL59_17780, AVL59_19600, AVL59_27965.
  Creatinine <=> Creatine. Creatinine + H2O <=> Creatine (R01884, EC 3.5.2.10). Catalysed by creatinine amidohydrolase: AVL59_15225.
  Creatinine <=> N-Methylhydantoin. Creatinine + H2O <=> N-Methylhydantoin + Ammonia (R02922, EC 3.5.4.21). Catalysed by cytosine/creatinine deaminase: AVL59_03985; cytosine/creatinine deaminase: AVL59_03425.
  L-Glutamate 5-semialdehyde <=> L-Glutamate. L-Glutamate 5-semialdehyde + NAD+ + H2O <=> L-Glutamate + NADH + H+ (R00245, EC 1.2.1.88). Catalysed by 1-pyrroline-5-carboxylate dehydrogenase: AVL59_08645.
  3'-Phosphoadenylyl sulfate <=> Adenylyl sulfate. 3'-Phosphoadenylyl sulfate + H2O <=> Adenylyl sulfate + Orthophosphate (R00508, EC 3.1.3.7). Catalysed by 3'(2'), 5'-bisphosphate nucleotidase: AVL59_12465.
  D-Galactose <=> D-Galactonate. D-Galactose + Oxygen + H2O <=> D-Galactonate + Hydrogen peroxide (R01098, EC 1.1.3.9). Catalysed by galactose oxidase: AVL59_23935.
  Arabinan <=> L-Arabinose. Arabinan + H2O <=> Arabinan + L-Arabinose (R01762, EC 3.2.1.55). Catalysed by non-reducing end alpha-L-arabinofuranosidase: AVL59_38585.
  Lactose <=> alpha-D-Glucose + D-Galactose. Lactose + H2O <=> alpha-D-Glucose + D-Galactose (R01678, EC 3.2.1.23). Catalysed by beta-galactosidase: AVL59_12350, AVL59_17510.
  Raffinose <=> Sucrose. Raffinose + H2O <=> D-Galactose + Sucrose (R01103, EC 3.2.1.22). Catalysed by alpha-galactosidase: AVL59_14270, AVL59_15200, AVL59_29960.
  Raffinose <=> Melibiose. Raffinose + H2O <=> Melibiose + D-Fructose (R02410, EC 3.2.1.26). Catalysed by beta-fructofuranosidase: AVL59_23515.
  Melibiose <=> D-Glucose. Melibiose + H2O <=> D-Galactose + D-Glucose (R01101, EC 3.2.1.22). Catalysed by alpha-galactosidase: AVL59_14270, AVL59_15200, AVL59_29960.
  Stachyose <=> D-Gal alpha 1->6D-Gal alpha 1->6D-Glucose. Stachyose + H2O <=> D-Gal alpha 1->6D-Gal alpha 1->6D-Glucose + D-Fructose (R03635, EC 3.2.1.26). Catalysed by beta-fructofuranosidase: AVL59_23515.
  D-Gal alpha 1->6D-Gal alpha 1->6D-Glucose <=> D-Galactose. D-Gal alpha 1->6D-Gal alpha 1->6D-Glucose + H2O <=> D-Galactose + Melibiose (R05549, EC 3.2.1.22). Catalysed by alpha-galactosidase: AVL59_14270, AVL59_15200, AVL59_29960.
  Raffinose <=> Stachyose. Stachyose + H2O <=> Raffinose + D-Galactose (R03634, EC 3.2.1.22). Catalysed by alpha-galactosidase: AVL59_14270, AVL59_15200, AVL59_29960.
  sn-Glycerol 3-phosphate <=> Glycerol. sn-Glycerol 3-phosphate + H2O <=> Glycerol + Orthophosphate (R00841, EC 3.1.3.21). Catalysed by glycerol-1-phosphatase: AVL59_35690.
  sn-Glycerol 3-phosphate <=> Glycerone phosphate. sn-Glycerol 3-phosphate + NAD+ <=> Glycerone phosphate + NADH + H+ (R00842, EC 1.1.1.94). Catalysed by glycerol-3-phosphate dehydrogenase (NAD(P)+): AVL59_08905.
  sn-Glycerol 3-phosphate <=> Glycerone phosphate. sn-Glycerol 3-phosphate + NADP+ <=> Glycerone phosphate + NADPH + H+ (R00844, EC 1.1.1.94). Catalysed by glycerol-3-phosphate dehydrogenase (NAD(P)+): AVL59_08905.
  sn-Glycerol 3-phosphate <=> Glycerol. ATP + Glycerol <=> ADP + sn-Glycerol 3-phosphate (R00847, EC 2.7.1.30). Catalysed by glycerol kinase: AVL59_26090, AVL59_33415, AVL59_34910.
  sn-Glycerol 3-phosphate <=> Glycerone phosphate. sn-Glycerol 3-phosphate + FAD <=> Glycerone phosphate + FADH2 (R00848, EC 1.1.5.3). Catalysed by glycerol-3-phosphate dehydrogenase: AVL59_04605, AVL59_15775, AVL59_26180, AVL59_34915.
  Acylglycerone phosphate <=> O-Alkylglycerone phosphate. Acylglycerone phosphate + Long-chain alcohol <=> O-Alkylglycerone phosphate + Long-chain acid anion (R04311, EC 2.5.1.26). Catalysed by alkyldihydroxyacetonephosphate synthase: AVL59_25380, AVL59_26170.
  1,2-Diacyl-sn-glycerol <=> 3-D-Glucosyl-1,2-diacylglycerol. UDP-glucose + 1,2-Diacyl-sn-glycerol <=> UDP + 3-D-Glucosyl-1,2-diacylglycerol (R02689, EC 2.4.1.336). Catalysed by 1,2-diacylglycerol 3-beta-glucosyltransferase: AVL59_37105.
  N-Acetyl-D-glucosamine 6-phosphate <=> D-Glucosamine 6-phosphate. N-Acetyl-D-glucosamine 6-phosphate + H2O <=> D-Glucosamine 6-phosphate + Acetate (R02059, EC 3.5.1.25). Catalysed by N-acetylglucosamine-6-phosphate deacetylase: AVL59_45015.
  N-Acetyl-D-glucosamine 6-phosphate <=> N-Acetylmuramic acid 6-phosphate. (R)-Lactate + N-Acetyl-D-glucosamine 6-phosphate <=> N-Acetylmuramic acid 6-phosphate + H2O (R08555, EC 4.2.1.126). Catalysed by N-acetylmuramic acid 6-phosphate etherase: AVL59_44855.
  cis-4-Hydroxy-D-proline <=> 1-Pyrroline-4-hydroxy-2-carboxylate. cis-4-Hydroxy-D-proline + Oxygen <=> 1-Pyrroline-4-hydroxy-2-carboxylate + Hydrogen peroxide (R04221, EC 1.4.3.3). Catalysed by D-amino-acid oxidase: AVL59_15025.
  1-Aminocyclopropane-1-carboxylate <=> 2-Oxobutanoate. 1-Aminocyclopropane-1-carboxylate + H2O <=> 2-Oxobutanoate + Ammonia (R00997, EC 3.5.99.7). Catalysed by 1-aminocyclopropane-1-carboxylate deaminase: AVL59_06950.
  Lactosylceramide <=> Globotriaosylceramide. H2O + Globotriaosylceramide <=> D-Galactose + Lactosylceramide (R05961, EC 3.2.1.22). Catalysed by alpha-galactosidase: AVL59_14270, AVL59_15200, AVL59_29960.
  Globotriaosylceramide <=> Globoside. H2O + Globoside <=> N-Acetyl-D-galactosamine + Globotriaosylceramide (R05963, EC 3.2.1.52). Catalysed by hexosaminidase: AVL59_05070, AVL59_41600, AVL59_42450.
  GM3 <=> GM2. GM2 + H2O <=> GM3 + N-Acetyl-D-galactosamine (R06004, EC 3.2.1.52). Catalysed by hexosaminidase: AVL59_05070, AVL59_41600, AVL59_42450.
  CDP-diacylglycerol <=> Phosphatidylglycerophosphate. CDP-diacylglycerol + sn-Glycerol 3-phosphate <=> CMP + Phosphatidylglycerophosphate (R01801, EC 2.7.8.5). Catalysed by CDP-diacylglycerol---glycerol-3-phosphate 3-phosphatidyltransferase: AVL59_09825, AVL59_34125.
  CDP-diacylglycerol + Phosphatidylglycerol <=> Cardiolipin. Phosphatidylglycerol + CDP-diacylglycerol <=> Cardiolipin + CMP (R02030, EC 2.7.8.41). Catalysed by cardiolipin synthase (CMP-forming): AVL59_33335.
  D-Glucose 6-phosphate <=> D-Glucose. ATP + D-Glucose <=> ADP + D-Glucose 6-phosphate (R00299, EC 2.7.1.2). Catalysed by glucokinase: AVL59_13210, AVL59_23755, AVL59_29965, AVL59_37640, AVL59_45010.
  D-Glucose 6-phosphate <=> D-Fructose 6-phosphate (R00771, EC 5.3.1.9). Catalysed by glucose-6-phosphate isomerase: AVL59_14590, AVL59_23460, AVL59_36560.
  D-Glucose 6-phosphate <=> 1D-myo-Inositol 3-phosphate (R07324, EC 5.5.1.4). Catalysed by myo-inositol-1-phosphate synthase: AVL59_47155.
  D-Ornithine <=> 5-Amino-2-oxopentanoic acid. D-Ornithine + H2O + Oxygen <=> 5-Amino-2-oxopentanoic acid + Ammonia + Hydrogen peroxide (R02457, EC 1.4.3.3). Catalysed by D-amino-acid oxidase: AVL59_15025.
  D-Ornithine <=> D-Arginine. D-Arginine + H2O <=> D-Ornithine + Urea (R02458, EC 3.5.3.10). Catalysed by guanidinobutyrase / D-arginase: AVL59_41500.
  Lactosylceramide <=> Glucosylceramide. Lactosylceramide + H2O <=> Glucosylceramide + D-Galactose (R03355, EC 3.2.1.23). Catalysed by beta-galactosidase: AVL59_12350, AVL59_17510.
  Lactosylceramide sulfate <=> Gangliotriaosylceramide-II3 sulfate. Gangliotriaosylceramide-II3 sulfate + H2O <=> Lactosylceramide sulfate + N-Acetyl-D-galactosamine (R12963, EC 3.2.1.52). Catalysed by hexosaminidase: AVL59_05070, AVL59_41600, AVL59_42450.
  Glutathione <=> Cys-Gly. Glutathione + H2O <=> Cys-Gly + L-Glutamate (R00494, EC 3.4.19.13). Catalysed by gamma-glutamyltranspeptidase / glutathione hydrolase: AVL59_13575, AVL59_13690.
  Cys-Gly <=> Glycine + L-Cysteine. Cys-Gly + H2O <=> L-Cysteine + Glycine (R00899, EC 3.4.11.1, 3.4.11.2). Catalysed by leucyl aminopeptidase: AVL59_37915; aminopeptidase N: AVL59_37010, AVL59_40715, AVL59_40795.
  Glutathione <=> (5-L-Glutamyl)-L-amino acid. Glutathione + L-Amino acid <=> Cys-Gly + (5-L-Glutamyl)-L-amino acid (R01262, EC 2.3.2.2). Catalysed by gamma-glutamyltranspeptidase / glutathione hydrolase: AVL59_13575, AVL59_13690.
  R-S-Glutathione <=> R-S-Cysteinylglycine. R-S-Glutathione + H2O <=> R-S-Cysteinylglycine + L-Glutamate (R03916, EC 2.3.2.2). Catalysed by gamma-glutamyltranspeptidase / glutathione hydrolase: AVL59_13575, AVL59_13690.
  R-S-Cysteinylglycine <=> S-Substituted L-cysteine. R-S-Cysteinylglycine + H2O <=> S-Substituted L-cysteine + Glycine (R04951, EC 3.4.11.1, 3.4.11.2). Catalysed by leucyl aminopeptidase: AVL59_37915; aminopeptidase N: AVL59_37010, AVL59_40715, AVL59_40795.
  Glutathione disulfide <=> Glutathione. Hydrogen peroxide + 2 Glutathione <=> Glutathione disulfide + 2 H2O (R00274, EC 1.11.1.9). Catalysed by glutathione peroxidase: AVL59_44040.
  L-Fuculose 1-phosphate <=> Glycerone phosphate. L-Fuculose 1-phosphate <=> Glycerone phosphate + (S)-Lactaldehyde (R02262, EC 4.1.2.17). Catalysed by L-fuculose-phosphate aldolase: AVL59_36030.
  L-Fucose <=> L-Fucono-1,5-lactone. L-Fucose + NAD+ <=> L-Fucono-1,5-lactone + NADH + H+ (R08926, EC 1.1.1.122). Catalysed by D-threo-aldose 1-dehydrogenase: AVL59_16170.
  L-Fucono-1,5-lactone <=> L-Fuconate. L-Fucono-1,5-lactone + H2O <=> L-Fuconate (R10689, EC 3.1.1.120). Catalysed by L-fucono-1,5-lactonase: AVL59_16180.
  Nitroalkane <=> Nitrite. Ethylnitronate + Oxygen + Reduced FMN <=> Acetaldehyde + Nitrite + FMN + H2O (R00025, EC 1.13.12.16). Catalysed by nitronate monooxygenase: AVL59_40060, AVL59_44470.
  Peptide <=> L-Proline. Peptide + H2O <=> L-Proline + Peptide (R00135, EC 3.4.11.5). Catalysed by proline iminopeptidase: AVL59_44100.
  4-Hydroxy-2-oxoglutarate <=> Glyoxylate. 4-Hydroxy-2-oxoglutarate <=> Pyruvate + Glyoxylate (R00470, EC 4.1.3.42). Catalysed by 2-dehydro-3-deoxyphosphogluconate aldolase / (4S)-4-hydroxy-2-oxoglutarate aldolase: AVL59_23940, AVL59_38540.
  Formamide <=> Ammonia. Formamide + H2O <=> Formate + Ammonia (R00524, EC 3.5.1.49). Catalysed by formamidase: AVL59_09380.
  L-Asparagine <=> L-Aspartate. ATP + L-Aspartate + L-Glutamine + H2O <=> AMP + Diphosphate + L-Asparagine + L-Glutamate (R00578, EC 6.3.5.4). Catalysed by asparagine synthase (glutamine-hydrolysing): AVL59_07845, AVL59_11520, AVL59_19165, AVL59_24250, AVL59_26200, AVL59_26945, AVL59_27670, AVL59_31115, AVL59_38475.
  ITP <=> IMP. ITP + H2O <=> IMP + Diphosphate (R00720, EC 3.6.1.66). Catalysed by XTP/dITP diphosphohydrolase: AVL59_42180.
  ITP <=> IDP. ATP + IDP <=> ADP + ITP (R00722, EC 2.7.4.6). Catalysed by nucleoside-diphosphate kinase: AVL59_40500.
  Ethanol <=> Acetaldehyde. Ethanol + NADP+ <=> Acetaldehyde + NADPH + H+ (R00746, EC 1.1.1.2). Catalysed by alcohol dehydrogenase (NADP+): AVL59_05445.
  Ethanol <=> Acetaldehyde. Ethanol + NAD+ <=> Acetaldehyde + NADH + H+ (R00754, EC 1.1.1.1). Catalysed by S-(hydroxymethyl)glutathione dehydrogenase / alcohol dehydrogenase: AVL59_35220, AVL59_38570; alcohol dehydrogenase, propanol-preferring: AVL59_10665, AVL59_28615.
  D-Sorbitol <=> D-Fructose. D-Sorbitol + NAD+ <=> D-Fructose + NADH + H+ (R00875, EC 1.1.1.14). Catalysed by L-iditol 2-dehydrogenase: AVL59_12550, AVL59_39155.
  Dolichyl phosphate D-mannose <=> GDP-mannose + Dolichyl phosphate. GDP-mannose + Dolichyl phosphate <=> GDP + Dolichyl phosphate D-mannose (R01009, EC 2.4.1.83). Catalysed by dolichol-phosphate mannosyltransferase: AVL59_05565, AVL59_33560.
  D-Ribose <=> D-Ribose 5-phosphate. ATP + D-Ribose <=> ADP + D-Ribose 5-phosphate (R01051, EC 2.7.1.15). Catalysed by ribokinase: AVL59_37155, AVL59_41375.
  Acyl-[acyl-carrier protein] <=> trans-2,3-Dehydroacyl-[acyl-carrier protein]. Acyl-[acyl-carrier protein] + NADP+ <=> trans-2,3-Dehydroacyl-[acyl-carrier protein] + NADPH + H+ (R01404, EC 1.3.1.104). Catalysed by enoyl-[acyl-carrier protein] reductase III: AVL59_46205.
  5-Methylcytosine <=> Thymine. 5-Methylcytosine + H2O <=> Thymine + Ammonia (R01411, EC 3.5.4.1). Catalysed by cytosine/creatinine deaminase: AVL59_03985; cytosine/creatinine deaminase: AVL59_03425.
  D-Xylose <=> D-Xylulose (R01432, EC 5.3.1.5). Catalysed by xylose isomerase: AVL59_30995.
  D-Xylose <=> Xylitol. Xylitol + Oxygen <=> D-Xylose + Hydrogen peroxide (R07152, EC 1.1.3.41). Catalysed by alditol oxidase: AVL59_12365.
  Cob(I)alamin <=> Cobamide coenzyme. ATP + Cob(I)alamin <=> Triphosphate + Cobamide coenzyme (R01492, EC 2.5.1.17). Catalysed by cob(I)alamin adenosyltransferase: AVL59_07540; cob(I)alamin adenosyltransferase: AVL59_36065.
  Deoxycytidine <=> dCMP. dCMP + H2O <=> Deoxycytidine + Orthophosphate (R01664, EC 3.1.3.5). Catalysed by 5'-nucleotidase: AVL59_34705; 5'-nucleotidase: AVL59_41905.
  Pyridoxal <=> Pyridoxine. Pyridoxine + NADP+ <=> Pyridoxal + NADPH + H+ (R01708, EC 1.1.1.65). Catalysed by pyridoxine 4-dehydrogenase: AVL59_26715, AVL59_27540.
  Pyridoxal <=> Pyridoxamine. Pyridoxamine + H2O + Oxygen <=> Pyridoxal + Ammonia + Hydrogen peroxide (R01710, EC 1.4.3.5). Catalysed by pyridoxamine 5'-phosphate oxidase: AVL59_20905, AVL59_44360, AVL59_44555.
  Pyridoxal <=> Pyridoxine. Pyridoxine + Oxygen <=> Pyridoxal + Hydrogen peroxide (R01711, EC 1.4.3.5). Catalysed by pyridoxamine 5'-phosphate oxidase: AVL59_20905, AVL59_44360, AVL59_44555.
  (R)-S-Lactoylglutathione <=> (R)-Lactate. (R)-S-Lactoylglutathione + H2O <=> Glutathione + (R)-Lactate (R01736, EC 3.1.2.6). Catalysed by hydroxyacylglutathione hydrolase: AVL59_11490, AVL59_19760, AVL59_34025.
  D-Glucosamine <=> D-Glucosaminide. D-Glucosamine + D-Glucosaminide <=> D-Glucosaminide + H2O (R01966, EC 3.2.1.165). Catalysed by exo-1,4-beta-D-glucosaminidase: AVL59_27620.
  O-Acetyl-L-homoserine <=> L-Homocysteine. O-Acetyl-L-homoserine + Thiosulfate + Thioredoxin + H+ <=> L-Homocysteine + Sulfite + Thioredoxin disulfide + Acetate (R02026). Catalysed by cystathionine gamma-synthase: AVL59_05480.
  Imidazole-4-acetaldehyde <=> Imidazole-4-acetate. Imidazole-4-acetaldehyde + NAD+ + H2O <=> Imidazole-4-acetate + NADH + H+ (R04065, EC 1.2.1.3). Catalysed by aldehyde dehydrogenase (NAD+): AVL59_02700, AVL59_05305, AVL59_24260, AVL59_27550, AVL59_35225, AVL59_38675.
  N-Methylhistamine <=> Methylimidazole acetaldehyde. N-Methylhistamine + H2O + Oxygen <=> Methylimidazole acetaldehyde + Ammonia + Hydrogen peroxide (R04674, EC 1.4.3.4). Catalysed by monoamine oxidase: AVL59_01445, AVL59_17780, AVL59_19600, AVL59_27965.
  Mannitol <=> D-Mannitol 1-phosphate. D-Mannitol 1-phosphate + H2O <=> Mannitol + Orthophosphate (R02167, EC 3.1.3.22). Catalysed by mannitol-1-/sugar-/sorbitol-6-phosphatase: AVL59_28645, AVL59_34320, AVL59_38865.
  Nicotinamide-beta-riboside <=> Nicotinamide. Nicotinamide-beta-riboside + Orthophosphate <=> Nicotinamide + alpha-D-Ribose 1-phosphate (R02294, EC 2.4.2.1). Catalysed by purine-nucleoside phosphorylase: AVL59_05325.
  Nicotinamide-beta-riboside <=> Nicotinamide D-ribonucleotide. Nicotinamide D-ribonucleotide + H2O <=> Nicotinamide-beta-riboside + Orthophosphate (R02323, EC 3.1.3.5). Catalysed by 5'-nucleotidase: AVL59_34705; 5'-nucleotidase: AVL59_41905.
  Nicotinamide D-ribonucleotide <=> NAD+. NAD+ + H2O <=> AMP + Nicotinamide D-ribonucleotide (R00103, EC 3.6.1.22). Catalysed by NAD+ diphosphatase: AVL59_00170, AVL59_06670.
  Nicotinamide D-ribonucleotide <=> NAD+. ATP + Nicotinamide D-ribonucleotide <=> Diphosphate + NAD+ (R00137, EC 2.7.7.18). Catalysed by nicotinate-nucleotide adenylyltransferase: AVL59_40220.
